One subsystem of TBepi2754Balanced (celawson87/reverseEcology), a genome-scale metabolic model of an organism or community that the file does not name: 4 reactions and 4 genes.

reaction | equation | compartment | EC | gene rule | PMID
3-Carboxy-3-hydroxy-4-methylpentanoate 3-methyl-2-oxobutanoate-lyase | CoA + H+ + 2-Isopropylmalate → Acetyl-CoA + H2O + 3-Methyl-2-oxobutanoate | cytoplasm | 2.3.3.13, 4.1.3.12 | kb|g.236047.CDS.978 | -
3-Isopropylmalate:NAD+ oxidoreductase | NAD + 3-Isopropylmalate ⇌ H+ + NADH + 2-isopropyl-3-oxosuccinate | cytoplasm | 1.1.1.85 | kb|g.236047.CDS.32 | -
2-Isopropylmalate hydro-lyase | 2-Isopropylmalate ⇌ H2O + 2-Isopropylmaleate | cytoplasm | 4.2.1.33 | kb|g.236047.CDS.1064 or kb|g.236047.CDS.1063 | -
3-Isopropylmalate hydro-lyase | 3-Isopropylmalate ⇌ H2O + 2-Isopropylmaleate | cytoplasm | 4.2.1.33 | kb|g.236047.CDS.1063 and kb|g.236047.CDS.1064 | -

Subsystem: Branched-Chain Amino Acid Biosynthesis|Leucine Biosynthesis